Pathway: C5-Branched dibasic acid metabolism - Bacillus cereus FT9
KEGG pathway bcef00660
Organism: Bacillus cereus FT9 (Prokaryotes > Bacteria > Bacilli > Bacillus)
Genes are placed on KEGG's reference pathway by orthology. The organism may not use every step.
Class: Metabolism > Carbohydrate metabolism

Isoleucine biosynthesis, pyruvate => 2-oxobutanoate (module M00535, partly present)
1) Pyruvate => (R)-2-Methylmalate. Reaction R07399. No gene is listed for this step.
2) (R)-2-Methylmalate <=> 2-Methylmaleate. (R)-2-Methylmalate <=> 2-Methylmaleate + H2O (R03896, EC 4.2.1.35). Catalysed by 3-isopropylmalate/(R)-2-methylmalate dehydratase large subunit: BcrFT9_01187; 3-isopropylmalate/(R)-2-methylmalate dehydratase small subunit: BcrFT9_01188.
3) 2-Methylmaleate <=> D-erythro-3-Methylmalate. 2-Methylmaleate + H2O <=> D-erythro-3-Methylmalate (R03898, EC 4.2.1.35). Catalysed by 3-isopropylmalate/(R)-2-methylmalate dehydratase large subunit: BcrFT9_01187; 3-isopropylmalate/(R)-2-methylmalate dehydratase small subunit: BcrFT9_01188.
4) D-erythro-3-Methylmalate <=> 2-Oxobutanoate. 2-Oxobutanoate + CO2 + NADH + H+ <=> D-erythro-3-Methylmalate + NAD+ (R00994, EC 1.1.1.85). Catalysed by 3-isopropylmalate dehydrogenase: BcrFT9_01186.

Further reactions
- Pyruvate => (S)-2-Acetolactate. (S)-2-Acetolactate + CO2 <=> 2 Pyruvate (R00226, EC 2.2.1.6). Catalysed by acetolactate synthase I/II/III large subunit: BcrFT9_00788; acetolactate synthase I/III small subunit: BcrFT9_01183.
- (S)-2-Acetolactate => (R)-Acetoin. (S)-2-Acetolactate <=> (R)-Acetoin + CO2 (R02948, EC 4.1.1.5). Catalysed by acetolactate decarboxylase: BcrFT9_00789.
- Itaconate <=> Itaconyl-CoA. ATP + Itaconate + CoA <=> ADP + Orthophosphate + Itaconyl-CoA (R02404, EC 6.2.1.5). Catalysed by succinyl-CoA synthetase alpha subunit: BcrFT9_02960; succinyl-CoA synthetase beta subunit: BcrFT9_02961.
